One subsystem of Recon3D (esig626/Metabolic_Networks), a genome-scale metabolic model of Homo sapiens: 2851 reactions and 317 genes (part 8 of 17).

reaction | equation | compartment | EC | gene rule | PMID
Resistance-Nodulation-Cell Division (Rnd) Tcdb:2.A.60.1.14 | Bicarbonate [cytosol] + Taurochenodeoxycholate [extracellular space] + Glutathionyl-Leuc4 [cytosol] → Bicarbonate [extracellular space] + Taurochenodeoxycholate [cytosol] + Glutathionyl-Leuc4 [extracellular space] | several | - | SLCO1A2 | 11076394, 11076396, 14579113
Transport of 5Beta-Cholestane-3Alpha, 7Alpha, 12Alpha, 24S, 25-Pentol, Atiport with Bicarbonate | Bicarbonate [extracellular space] + 5Beta-Cholestane-3Alpha,7Alpha,12Alpha,24S,25-Pentol [cytosol] ⇌ Bicarbonate [cytosol] + 5Beta-Cholestane-3Alpha,7Alpha,12Alpha,24S,25-Pentol [extracellular space] | several | - | - | 9334206
Resistance-Nodulation-Cell Division (Rnd) Tcdb:2.A.60.1.14 | Bicarbonate [cytosol] + S-Glutathionyl-Ethacrynic-Acid [cytosol] + Lithocholate [extracellular space] → Bicarbonate [extracellular space] + S-Glutathionyl-Ethacrynic-Acid [extracellular space] + Lithocholate [cytosol] | several | - | SLCO1A2 | 11076394, 11076396, 14579113
12-Dehydrocholic acid transport via bicarbonate countertransport | Bicarbonate [cytosol] + 12-Dehydrocholic acid; 12-Oxodeoxycholic acid; 12oxo-3alpha,7alpha-Dihydroxy-5beta-cholan-24-oic acid [extracellular space] ⇌ Bicarbonate [extracellular space] + 12-Dehydrocholic acid; 12-Oxodeoxycholic acid; 12oxo-3alpha,7alpha-Dihydroxy-5beta-cholan-24-oic acid [cytosol] | several | - | SLCO1B3 or SLCO1B1 or SLC51B or SLC51A | 25210150, 26579438
12-Dehydrocholic acid ABC bile acid transporter | H2O [cytosol] + ATP [cytosol] + 12-Dehydrocholic acid; 12-Oxodeoxycholic acid; 12oxo-3alpha,7alpha-Dihydroxy-5beta-cholan-24-oic acid [cytosol] → H+ [cytosol] + ADP [cytosol] + Orthophosphate [cytosol] + 12-Dehydrocholic acid; 12-Oxodeoxycholic acid; 12oxo-3alpha,7alpha-Dihydroxy-5beta-cholan-24-oic acid [extracellular space] | several | - | ABCC3 or ABCB11 or ABCC3 or ABCC3 or ABCC2 or ABCC4 | 25210150, 26579438, 23506869
12-Dehydrocholic acid transport via sodium cotransport | 2 Sodium [extracellular space] + 12-Dehydrocholic acid; 12-Oxodeoxycholic acid; 12oxo-3alpha,7alpha-Dihydroxy-5beta-cholan-24-oic acid [extracellular space] → 2 Sodium [cytosol] + 12-Dehydrocholic acid; 12-Oxodeoxycholic acid; 12oxo-3alpha,7alpha-Dihydroxy-5beta-cholan-24-oic acid [cytosol] | several | - | SLC10A1 or SLC10A2 | 25210150, 26579438
3-Dehydrochenodeoxycholic acid transport via bicarbonate countertransport | Bicarbonate [cytosol] + 3-Dehydrochenodeoxychollyc acid; 7oxo-3alpha-hydroxy-5beta-cholan-24-oic acid [extracellular space] ⇌ Bicarbonate [extracellular space] + 3-Dehydrochenodeoxychollyc acid; 7oxo-3alpha-hydroxy-5beta-cholan-24-oic acid [cytosol] | several | - | (SLCO1B3) or (SLCO1B1) or (SLC51B) or (SLC51A) | 25210150, 26579438
3-Dehydrochenodeoxycholic acid ABC bile acid transporter | H2O [cytosol] + ATP [cytosol] + 3-Dehydrochenodeoxychollyc acid; 7oxo-3alpha-hydroxy-5beta-cholan-24-oic acid [cytosol] → H+ [cytosol] + ADP [cytosol] + Orthophosphate [cytosol] + 3-Dehydrochenodeoxychollyc acid; 7oxo-3alpha-hydroxy-5beta-cholan-24-oic acid [extracellular space] | several | - | ABCC3 or ABCB11 or ABCC3 or ABCC3 or ABCC2 or ABCC4 | 25210150, 26579438, 23506869
3-Dehydrochenodeoxycholic acid transport via sodium cotransport | 2 Sodium [extracellular space] + 3-Dehydrochenodeoxychollyc acid; 7oxo-3alpha-hydroxy-5beta-cholan-24-oic acid [extracellular space] → 2 Sodium [cytosol] + 3-Dehydrochenodeoxychollyc acid; 7oxo-3alpha-hydroxy-5beta-cholan-24-oic acid [cytosol] | several | - | (SLC10A1) or (SLC10A2) | 25210150, 26579438
3-Dehydrocholic acid  transport via bicarbonate countertransport | Bicarbonate [cytosol] + 3-Dehydrocholic acid; 3oxo-7alpha,12alpha-Dihydroxy-5beta-cholan-24-oic acid [extracellular space] ⇌ Bicarbonate [extracellular space] + 3-Dehydrocholic acid; 3oxo-7alpha,12alpha-Dihydroxy-5beta-cholan-24-oic acid [cytosol] | several | - | (SLCO1B3) or (SLCO1B1) or (SLC51B) or (SLC51A) | 25210150, 26579438
3-Dehydrocholic acid  ABC bile acid transporter | H2O [cytosol] + ATP [cytosol] + 3-Dehydrocholic acid; 3oxo-7alpha,12alpha-Dihydroxy-5beta-cholan-24-oic acid [cytosol] → H+ [cytosol] + ADP [cytosol] + Orthophosphate [cytosol] + 3-Dehydrocholic acid; 3oxo-7alpha,12alpha-Dihydroxy-5beta-cholan-24-oic acid [extracellular space] | several | - | ABCC3 or ABCB11 or ABCC3 or ABCC3 or ABCC2 or ABCC4 | 25210150, 26579438, 23506869
3-Dehydrocholic acid  transport via sodium cotransport | 2 Sodium [extracellular space] + 3-Dehydrocholic acid; 3oxo-7alpha,12alpha-Dihydroxy-5beta-cholan-24-oic acid [extracellular space] → 2 Sodium [cytosol] + 3-Dehydrocholic acid; 3oxo-7alpha,12alpha-Dihydroxy-5beta-cholan-24-oic acid [cytosol] | several | - | (SLC10A1) or (SLC10A2) | 25210150, 26579438
3-dehydro-deoxycholic acid transport via bicarbonate countertransport | Bicarbonate [cytosol] + 3-dehydro-Deoxycholate [extracellular space] ⇌ Bicarbonate [extracellular space] + 3-dehydro-Deoxycholate [cytosol] | several | - | (SLCO1B3) or (SLCO1B1) or (SLC51B) or (SLC51A) | 25210150, 26579438
3-dehydro-deoxycholic acid ABC bile acid transporter | H2O [cytosol] + ATP [cytosol] + 3-dehydro-Deoxycholate [cytosol] → H+ [cytosol] + ADP [cytosol] + Orthophosphate [cytosol] + 3-dehydro-Deoxycholate [extracellular space] | several | - | ABCC3 or ABCB11 or ABCC3 or ABCC3 or ABCC2 | 25210150, 26579438
3-dehydro-deoxycholic acid transport via sodium cotransport | 2 Sodium [extracellular space] + 3-dehydro-Deoxycholate [extracellular space] → 2 Sodium [cytosol] + 3-dehydro-Deoxycholate [cytosol] | several | - | (SLC10A1) or (SLC10A2) | 25210150, 26579438
3-dehydro-lithocholic acid transport via bicarbonate countertransport | Bicarbonate [cytosol] + 3-dehydro-Lithocholate [extracellular space] ⇌ Bicarbonate [extracellular space] + 3-dehydro-Lithocholate [cytosol] | several | - | (SLCO1B3) or (SLCO1B1) or (SLC51B) or (SLC51A) | 25210150, 26579438
3-dehydro-lithocholic acid ABC bile acid transporter | H2O [cytosol] + ATP [cytosol] + 3-dehydro-Lithocholate [cytosol] → H+ [cytosol] + ADP [cytosol] + Orthophosphate [cytosol] + 3-dehydro-Lithocholate [extracellular space] | several | - | ABCC3 or ABCB11 or ABCC3 or ABCC3 or ABCC2 | 25210150, 26579438
3-dehydro-lithocholic acid transport via sodium cotransport | 2 Sodium [extracellular space] + 3-dehydro-Lithocholate [extracellular space] → 2 Sodium [cytosol] + 3-dehydro-Lithocholate [cytosol] | several | - | (SLC10A1) or (SLC10A2) | 25210150, 26579438
7-Dehydrochenodeoxycholic acid transport via bicarbonate countertransport | Bicarbonate [cytosol] + 7-Dehydrochenodeoxycholic acid; 7oxo-3alpha-hydroxy-5beta-cholan-24-oic acid [extracellular space] ⇌ Bicarbonate [extracellular space] + 7-Dehydrochenodeoxycholic acid; 7oxo-3alpha-hydroxy-5beta-cholan-24-oic acid [cytosol] | several | - | (SLCO1B3) or (SLCO1B1) or (SLC51B) or (SLC51A) | 25210150, 26579438
7-Dehydrochenodeoxycholic acid ABC bile acid transporter | H2O [cytosol] + ATP [cytosol] + 7-Dehydrochenodeoxycholic acid; 7oxo-3alpha-hydroxy-5beta-cholan-24-oic acid [cytosol] → H+ [cytosol] + ADP [cytosol] + Orthophosphate [cytosol] + 7-Dehydrochenodeoxycholic acid; 7oxo-3alpha-hydroxy-5beta-cholan-24-oic acid [extracellular space] | several | - | ABCC3 or ABCB11 or ABCC3 or ABCC3 or ABCC2 or ABCC4 | 25210150, 26579438, 23506869
7-Dehydrochenodeoxycholic acid transport via sodium cotransport | 2 Sodium [extracellular space] + 7-Dehydrochenodeoxycholic acid; 7oxo-3alpha-hydroxy-5beta-cholan-24-oic acid [extracellular space] → 2 Sodium [cytosol] + 7-Dehydrochenodeoxycholic acid; 7oxo-3alpha-hydroxy-5beta-cholan-24-oic acid [cytosol] | several | - | (SLC10A1) or (SLC10A2) | 25210150, 26579438
7-Dehydrocholic acid transport via bicarbonate countertransport | Bicarbonate [cytosol] + 7-Dehydrocholic acid; 7-Oxodeoxycholic acid; 7oxo-3alpha,12alpha-Dihydroxy-5beta-cholan-24-oic acid [extracellular space] ⇌ Bicarbonate [extracellular space] + 7-Dehydrocholic acid; 7-Oxodeoxycholic acid; 7oxo-3alpha,12alpha-Dihydroxy-5beta-cholan-24-oic acid [cytosol] | several | - | (SLCO1B3) or (SLCO1B1) or (SLC51B) or (SLC51A) | 25210150, 26579438
7-Dehydrocholic acid ABC bile acid transporter | H2O [cytosol] + ATP [cytosol] + 7-Dehydrocholic acid; 7-Oxodeoxycholic acid; 7oxo-3alpha,12alpha-Dihydroxy-5beta-cholan-24-oic acid [cytosol] → H+ [cytosol] + ADP [cytosol] + Orthophosphate [cytosol] + 7-Dehydrocholic acid; 7-Oxodeoxycholic acid; 7oxo-3alpha,12alpha-Dihydroxy-5beta-cholan-24-oic acid [extracellular space] | several | - | ABCC3 or ABCB11 or ABCC3 or ABCC3 or ABCC2 or ABCC4 | 25210150, 26579438, 23506869
7-Dehydrocholic acid transport via sodium cotransport | 2 Sodium [extracellular space] + 7-Dehydrocholic acid; 7-Oxodeoxycholic acid; 7oxo-3alpha,12alpha-Dihydroxy-5beta-cholan-24-oic acid [extracellular space] → 2 Sodium [cytosol] + 7-Dehydrocholic acid; 7-Oxodeoxycholic acid; 7oxo-3alpha,12alpha-Dihydroxy-5beta-cholan-24-oic acid [cytosol] | several | - | (SLC10A1) or (SLC10A2) | 25210150, 26579438
Cholic acid 3-sulfate transport via bicarbonate countertransport | Bicarbonate [cytosol] + Cholic acid 3-sulfate [extracellular space] ⇌ Bicarbonate [extracellular space] + Cholic acid 3-sulfate [cytosol] | several | - | SLCO1B3 or SLCO1B1 | 19131563
Cholic acid 3-sulfate ABC bile acid transporter | H2O [cytosol] + ATP [cytosol] + Cholic acid 3-sulfate [cytosol] → H+ [cytosol] + ADP [cytosol] + Orthophosphate [cytosol] + Cholic acid 3-sulfate [extracellular space] | several | - | ABCC3 or ABCC3 or ABCC3 or ABCC4 or ABCC2 or ABCG2 | 19131563, 25210150
Coprostanol transport via bicarbonate countertransport | Bicarbonate [cytosol] + Coprostanol [extracellular space] ⇌ Bicarbonate [extracellular space] + Coprostanol [cytosol] | several | - | (SLCO1B3) or (SLCO1B1) or (SLC51B) or (SLC51A) | 25210150, 26579438
Coprostanol ABC bile acid transporter | H2O [cytosol] + ATP [cytosol] + Coprostanol [cytosol] → H+ [cytosol] + ADP [cytosol] + Orthophosphate [cytosol] + Coprostanol [extracellular space] | several | - | ABCC3 or ABCB11 or ABCC3 or ABCC3 or ABCC2 or ABCC4 | 25210150, 26579438, 23506869
Coprostanol transport via sodium cotransport | 2 Sodium [extracellular space] + Coprostanol [extracellular space] → 2 Sodium [cytosol] + Coprostanol [cytosol] | several | - | (SLC10A1) or (SLC10A2) | 25210150, 26579438
Deoxycholic acid 3-sulfate transport via bicarbonate countertransport | Bicarbonate [cytosol] + Deoxycholic acid 3-sulfate [extracellular space] ⇌ Bicarbonate [extracellular space] + Deoxycholic acid 3-sulfate [cytosol] | several | - | SLCO1B3 or SLCO1B1 | 19131563
Deoxycholic acid 3-sulfate ABC bile acid transporter | H2O [cytosol] + ATP [cytosol] + Deoxycholic acid 3-sulfate [cytosol] → H+ [cytosol] + ADP [cytosol] + Orthophosphate [cytosol] + Deoxycholic acid 3-sulfate [extracellular space] | several | - | ABCC3 or ABCC3 or ABCC3 or ABCC4 or ABCC2 or ABCG2 | 19131563, 25210150
Glycocholic acid 3-sulfate transport via bicarbonate countertransport | Bicarbonate [cytosol] + Glycocholic acid 3-sulfate [extracellular space] ⇌ Bicarbonate [extracellular space] + Glycocholic acid 3-sulfate [cytosol] | several | - | SLCO1B3 or SLCO1B1 | 19131563
Glycocholic acid 3-sulfate ABC bile acid transporter | H2O [cytosol] + ATP [cytosol] + Glycocholic acid 3-sulfate [cytosol] → H+ [cytosol] + ADP [cytosol] + Orthophosphate [cytosol] + Glycocholic acid 3-sulfate [extracellular space] | several | - | ABCC3 or ABCC3 or ABCC3 or ABCC4 or ABCC2 or ABCG2 | 19131563, 25210150
Glycochenodeoxycholic acid 3-sulfate via bicarbonate countertransport | Bicarbonate [cytosol] + Glycochenodeoxycholic acid 3-sulfate [extracellular space] ⇌ Bicarbonate [extracellular space] + Glycochenodeoxycholic acid 3-sulfate [cytosol] | several | - | SLCO1B3 or SLCO1B1 | 19131563
Glycochenodeoxycholic acid 3-sulfate ABC bile acid transporter | H2O [cytosol] + ATP [cytosol] + Glycochenodeoxycholic acid 3-sulfate [cytosol] → H+ [cytosol] + ADP [cytosol] + Orthophosphate [cytosol] + Glycochenodeoxycholic acid 3-sulfate [extracellular space] | several | - | ABCC3 or ABCC3 or ABCC3 or ABCC4 or ABCC2 or ABCG2 | 19131563, 25210150
Glycodeoxycholic acid 3-sulfate via bicarbonate countertransport | Bicarbonate [cytosol] + Glycodeoxycholic acid 3-sulfate [extracellular space] ⇌ Bicarbonate [extracellular space] + Glycodeoxycholic acid 3-sulfate [cytosol] | several | - | SLCO1B3 or SLCO1B1 | 19131563
Glycodeoxycholic acid 3-sulfate ABC bile acid transporter | H2O [cytosol] + ATP [cytosol] + Glycodeoxycholic acid 3-sulfate [cytosol] → H+ [cytosol] + ADP [cytosol] + Orthophosphate [cytosol] + Glycodeoxycholic acid 3-sulfate [extracellular space] | several | - | ABCC3 or ABCC3 or ABCC3 or ABCC4 or ABCC2 or ABCG2 | 19131563, 25210150
Glycoursodeoxycholic acid 3-sulfate via bicarbonate countertransport | Bicarbonate [cytosol] + Glycoursodeoxycholic acid 3-sulfate [extracellular space] ⇌ Bicarbonate [extracellular space] + Glycoursodeoxycholic acid 3-sulfate [cytosol] | several | - | SLCO1B3 or SLCO1B1 | 19131563
Glycoursodeoxycholic acid 3-sulfate ABC bile acid transporter | H2O [cytosol] + ATP [cytosol] + Glycoursodeoxycholic acid 3-sulfate [cytosol] → H+ [cytosol] + ADP [cytosol] + Orthophosphate [cytosol] + Glycoursodeoxycholic acid 3-sulfate [extracellular space] | several | - | ABCC3 or ABCC3 or ABCC3 or ABCC4 or ABCC2 or ABCG2 | 19131563, 25210150
hyocholic acid transport via bicarbonate countertransport | Bicarbonate [cytosol] + Hyocholic acid; gamma-Muricholate [extracellular space] ⇌ Bicarbonate [extracellular space] + Hyocholic acid; gamma-Muricholate [cytosol] | several | - | (SLCO1B3) or (SLCO1B1) or (SLC51B) or (SLC51A) | 25210150, 26579438
Isochenodeoxycholic acid transport via bicarbonate countertransport | Bicarbonate [cytosol] + Isochenodeoxycholic acid; 3beta,7alpha-Dihydroxy-5beta-cholanic acid [extracellular space] ⇌ Bicarbonate [extracellular space] + Isochenodeoxycholic acid; 3beta,7alpha-Dihydroxy-5beta-cholanic acid [cytosol] | several | - | (SLCO1B3) or (SLCO1B1) or (SLC51B) or (SLC51A) | 25210150, 26579438
Isocholic acid transport via bicarbonate countertransport | Bicarbonate [cytosol] + Isochenodeoxycholic acid; 3beta,7alpha,12alpha-Trihydroxy-5beta-cholanic acid [extracellular space] ⇌ Bicarbonate [extracellular space] + Isochenodeoxycholic acid; 3beta,7alpha,12alpha-Trihydroxy-5beta-cholanic acid [cytosol] | several | - | (SLCO1B3) or (SLCO1B1) or (SLC51B) or (SLC51A) | 25210150, 26579438
Lithocholic acid 3-sulfate transport via bicarbonate countertransport | Bicarbonate [cytosol] + Lithocholic acid 3-sulfate [extracellular space] ⇌ Bicarbonate [extracellular space] + Lithocholic acid 3-sulfate [cytosol] | several | - | SLCO1B3 or SLCO1B1 | 19131563
Taurocholic acid 3-sulfate transport via bicarbonate countertransport | Bicarbonate [cytosol] + Taurocholic acid 3-sulfate [extracellular space] ⇌ Bicarbonate [extracellular space] + Taurocholic acid 3-sulfate [cytosol] | several | - | SLCO1B3 or SLCO1B1 | 19131563
Taurochenodeoxycholic acid 3-sulfate transport via bicarbonate countertransport | Bicarbonate [cytosol] + Taurochenodeoxycholic acid 3-sulfate [extracellular space] ⇌ Bicarbonate [extracellular space] + Taurochenodeoxycholic acid 3-sulfate [cytosol] | several | - | SLCO1B3 or SLCO1B1 | 19131563
Taurodeoxycholic acid 3-sulfate transport via bicarbonate countertransport | Bicarbonate [cytosol] + Taurodeoxycholic acid 3-sulfate [extracellular space] ⇌ Bicarbonate [extracellular space] + Taurodeoxycholic acid 3-sulfate [cytosol] | several | - | SLCO1B3 or SLCO1B1 | 19131563
taurohyocholic acid transport via bicarbonate countertransport | Bicarbonate [cytosol] + Taurohyocholic acid; N-(3alpha,6alpha,7alpha-Trihydroxy-5beta-cholan-24-oyl)taurine [extracellular space] ⇌ Bicarbonate [extracellular space] + Taurohyocholic acid; N-(3alpha,6alpha,7alpha-Trihydroxy-5beta-cholan-24-oyl)taurine [cytosol] | several | - | (SLCO1B3) or (SLCO1B1) or (SLC51B) or (SLC51A) | 25210150, 26579438
Tauroursodeoxycholic acid 3-sulfate transport via bicarbonate countertransport | Bicarbonate [cytosol] + Tauroursodeoxycholic acid 3-sulfate [extracellular space] ⇌ Bicarbonate [extracellular space] + Tauroursodeoxycholic acid 3-sulfate [cytosol] | several | - | SLCO1B3 or SLCO1B1 | 19131563
Ursocholic acid transport via bicarbonate countertransport | Bicarbonate [cytosol] + Ursocholic acid; 3alpha,7beta,12alpha-Trihydroxy-5beta-cholan-24-oic acid; 3alpha,7beta,12alpha-Trihydroxy-5beta-cholanic acid; 7beta-Hydroxyisocholic acid; 7-Epicholic acid [extracellular space] ⇌ Bicarbonate [extracellular space] + Ursocholic acid; 3alpha,7beta,12alpha-Trihydroxy-5beta-cholan-24-oic acid; 3alpha,7beta,12alpha-Trihydroxy-5beta-cholanic acid; 7beta-Hydroxyisocholic acid; 7-Epicholic acid [cytosol] | several | - | (SLCO1B3) or (SLCO1B1) or (SLC51B) or (SLC51A) | 25210150, 26579438
Ursodeoxycholic acid 3-sulfate transport via bicarbonate countertransport | Bicarbonate [cytosol] + Ursodeoxycholic acid 3-sulfate [extracellular space] ⇌ Bicarbonate [extracellular space] + Ursodeoxycholic acid 3-sulfate [cytosol] | several | - | SLCO1B3 or SLCO1B1 | 19131563
Ursodeoxycholic acid 3-sulfate ABC bile acid transporter | H2O [cytosol] + ATP [cytosol] + Ursodeoxycholic acid 3-sulfate [cytosol] → H+ [cytosol] + ADP [cytosol] + Orthophosphate [cytosol] + Ursodeoxycholic acid 3-sulfate [extracellular space] | several | - | ABCC3 or ABCC3 or ABCC3 or ABCC4 or ABCC2 or ABCG2 | 19131563, 25210150
Ursocholic acid ABC bile acid transporter | H2O [cytosol] + ATP [cytosol] + Ursocholic acid; 3alpha,7beta,12alpha-Trihydroxy-5beta-cholan-24-oic acid; 3alpha,7beta,12alpha-Trihydroxy-5beta-cholanic acid; 7beta-Hydroxyisocholic acid; 7-Epicholic acid [cytosol] → H+ [cytosol] + ADP [cytosol] + Orthophosphate [cytosol] + Ursocholic acid; 3alpha,7beta,12alpha-Trihydroxy-5beta-cholan-24-oic acid; 3alpha,7beta,12alpha-Trihydroxy-5beta-cholanic acid; 7beta-Hydroxyisocholic acid; 7-Epicholic acid [extracellular space] | several | - | ABCC3 or ABCB11 or ABCC3 or ABCC3 or ABCC2 or ABCC4 | 25210150, 26579438, 23506869
Ursocholic acid transport via sodium cotransport | 2 Sodium [extracellular space] + Ursocholic acid; 3alpha,7beta,12alpha-Trihydroxy-5beta-cholan-24-oic acid; 3alpha,7beta,12alpha-Trihydroxy-5beta-cholanic acid; 7beta-Hydroxyisocholic acid; 7-Epicholic acid [extracellular space] → 2 Sodium [cytosol] + Ursocholic acid; 3alpha,7beta,12alpha-Trihydroxy-5beta-cholan-24-oic acid; 3alpha,7beta,12alpha-Trihydroxy-5beta-cholanic acid; 7beta-Hydroxyisocholic acid; 7-Epicholic acid [cytosol] | several | - | (SLC10A1) or (SLC10A2) | 25210150, 26579438
Tauroursodeoxycholic acid 3-sulfate ABC bile acid transporter | H2O [cytosol] + ATP [cytosol] + Tauroursodeoxycholic acid 3-sulfate [cytosol] → H+ [cytosol] + ADP [cytosol] + Orthophosphate [cytosol] + Tauroursodeoxycholic acid 3-sulfate [extracellular space] | several | - | ABCC3 or ABCC3 or ABCC3 or ABCC4 or ABCC2 or ABCG2 | 19131563, 25210150
taurohyocholic acid ABC bile acid transporter | H2O [cytosol] + ATP [cytosol] + Taurohyocholic acid; N-(3alpha,6alpha,7alpha-Trihydroxy-5beta-cholan-24-oyl)taurine [cytosol] → H+ [cytosol] + ADP [cytosol] + Orthophosphate [cytosol] + Taurohyocholic acid; N-(3alpha,6alpha,7alpha-Trihydroxy-5beta-cholan-24-oyl)taurine [extracellular space] | several | - | ABCC3 or ABCB11 or ABCC3 or ABCC3 or ABCC2 | 25210150, 26579438
taurohyocholic acid transport via sodium cotransport | 2 Sodium [extracellular space] + Taurohyocholic acid; N-(3alpha,6alpha,7alpha-Trihydroxy-5beta-cholan-24-oyl)taurine [extracellular space] → 2 Sodium [cytosol] + Taurohyocholic acid; N-(3alpha,6alpha,7alpha-Trihydroxy-5beta-cholan-24-oyl)taurine [cytosol] | several | - | (SLC10A1) or (SLC10A2) | 25210150, 26579438
Taurodeoxycholic acid 3-sulfate ABC bile acid transporter | H2O [cytosol] + ATP [cytosol] + Taurodeoxycholic acid 3-sulfate [cytosol] → H+ [cytosol] + ADP [cytosol] + Orthophosphate [cytosol] + Taurodeoxycholic acid 3-sulfate [extracellular space] | several | - | ABCC3 or ABCC3 or ABCC3 or ABCC4 or ABCC2 or ABCG2 | 19131563, 25210150
Taurochenodeoxycholic acid 3-sulfate ABC bile acid transporter | H2O [cytosol] + ATP [cytosol] + Taurochenodeoxycholic acid 3-sulfate [cytosol] → H+ [cytosol] + ADP [cytosol] + Orthophosphate [cytosol] + Taurochenodeoxycholic acid 3-sulfate [extracellular space] | several | - | ABCC3 or ABCC3 or ABCC3 or ABCC4 or ABCC2 or ABCG2 | 19131563, 25210150
Taurocholic acid 3-sulfate ABC bile acid transporter | H2O [cytosol] + ATP [cytosol] + Taurocholic acid 3-sulfate [cytosol] → H+ [cytosol] + ADP [cytosol] + Orthophosphate [cytosol] + Taurocholic acid 3-sulfate [extracellular space] | several | - | ABCC3 or ABCC3 or ABCC3 or ABCC4 or ABCC2 or ABCG2 | 19131563, 25210150
Lithocholic acid 3-sulfate ABC bile acid transporter | H2O [cytosol] + ATP [cytosol] + Lithocholic acid 3-sulfate [cytosol] → H+ [cytosol] + ADP [cytosol] + Orthophosphate [cytosol] + Lithocholic acid 3-sulfate [extracellular space] | several | - | ABCC3 or ABCC3 or ABCC3 or ABCC4 or ABCC2 or ABCG2 | 19131563, 25210150
Isocholic acid ABC bile acid transporter | H2O [cytosol] + ATP [cytosol] + Isochenodeoxycholic acid; 3beta,7alpha,12alpha-Trihydroxy-5beta-cholanic acid [cytosol] → H+ [cytosol] + ADP [cytosol] + Orthophosphate [cytosol] + Isochenodeoxycholic acid; 3beta,7alpha,12alpha-Trihydroxy-5beta-cholanic acid [extracellular space] | several | - | ABCC3 or ABCB11 or ABCC3 or ABCC3 or ABCC2 or ABCC4 | 25210150, 26579438, 23506869
Isocholic acid transport via sodium cotransport | 2 Sodium [extracellular space] + Isochenodeoxycholic acid; 3beta,7alpha,12alpha-Trihydroxy-5beta-cholanic acid [extracellular space] → 2 Sodium [cytosol] + Isochenodeoxycholic acid; 3beta,7alpha,12alpha-Trihydroxy-5beta-cholanic acid [cytosol] | several | - | (SLC10A1) or (SLC10A2) | 25210150, 26579438
Isochenodeoxycholic acid ABC bile acid transporter | H2O [cytosol] + ATP [cytosol] + Isochenodeoxycholic acid; 3beta,7alpha-Dihydroxy-5beta-cholanic acid [cytosol] → H+ [cytosol] + ADP [cytosol] + Orthophosphate [cytosol] + Isochenodeoxycholic acid; 3beta,7alpha-Dihydroxy-5beta-cholanic acid [extracellular space] | several | - | ABCC3 or ABCB11 or ABCC3 or ABCC3 or ABCC2 or ABCC4 | 25210150, 26579438, 23506869
Isochenodeoxycholic acid transport via sodium cotransport | 2 Sodium [extracellular space] + Isochenodeoxycholic acid; 3beta,7alpha-Dihydroxy-5beta-cholanic acid [extracellular space] → 2 Sodium [cytosol] + Isochenodeoxycholic acid; 3beta,7alpha-Dihydroxy-5beta-cholanic acid [cytosol] | several | - | (SLC10A1) or (SLC10A2) | 25210150, 26579438
hyocholic acid ABC bile acid transporter | H2O [cytosol] + ATP [cytosol] + Hyocholic acid; gamma-Muricholate [cytosol] → H+ [cytosol] + ADP [cytosol] + Orthophosphate [cytosol] + Hyocholic acid; gamma-Muricholate [extracellular space] | several | - | ABCC3 or ABCB11 or ABCC3 or ABCC3 or ABCC2 | 25210150, 26579438
hyocholic acid transport via sodium cotransport | 2 Sodium [extracellular space] + Hyocholic acid; gamma-Muricholate [extracellular space] → 2 Sodium [cytosol] + Hyocholic acid; gamma-Muricholate [cytosol] | several | - | (SLC10A1) or (SLC10A2) | 25210150, 26579438
Bile salt transport (hyocholic acid) | Hyocholic acid; gamma-Muricholate [cytosol] ⇌ Hyocholic acid; gamma-Muricholate [endoplasmic reticulum] | several | - | - | 15975683
Resistance-Nodulation-Cell Division (Rnd) Tcdb:2.A.60.1.14 | Bicarbonate [cytosol] + Taurolithocholate [extracellular space] + Glutathionyl-Leuc4 [cytosol] → Bicarbonate [extracellular space] + Taurolithocholate [cytosol] + Glutathionyl-Leuc4 [extracellular space] | several | - | SLCO1A2 | 11076394, 11076396, 14579113
Resistance-Nodulation-Cell Division (Rnd) Tcdb:2.A.60.1.14 | Bicarbonate [cytosol] + Taurolithocholate [extracellular space] + 1-(S-Glutathionyl)-2,4-Dinitrobenzene [cytosol] → Bicarbonate [extracellular space] + Taurolithocholate [cytosol] + 1-(S-Glutathionyl)-2,4-Dinitrobenzene [extracellular space] | several | - | SLCO1A2 | 11076394, 11076396, 14579113
Resistance-Nodulation-Cell Division (Rnd) Tcdb:2.A.60.1.14 | Bicarbonate [cytosol] + Taurolithocholate [extracellular space] + S-Glutathionyl-Ethacrynic-Acid [cytosol] → Bicarbonate [extracellular space] + Taurolithocholate [cytosol] + S-Glutathionyl-Ethacrynic-Acid [extracellular space] | several | - | SLCO1A2 | 11076394, 11076396, 14579113
Resistance-Nodulation-Cell Division (Rnd) Tcdb:2.A.60.1.14 | Bicarbonate [cytosol] + Glycolithocholate [extracellular space] + Glutathionyl-Leuc4 [cytosol] → Bicarbonate [extracellular space] + Glycolithocholate [cytosol] + Glutathionyl-Leuc4 [extracellular space] | several | - | SLCO1A2 | 11076394, 11076396, 14579113
Resistance-Nodulation-Cell Division (Rnd) Tcdb:2.A.60.1.14 | Bicarbonate [cytosol] + Glycolithocholate [extracellular space] + 1-(S-Glutathionyl)-2,4-Dinitrobenzene [cytosol] → Bicarbonate [extracellular space] + Glycolithocholate [cytosol] + 1-(S-Glutathionyl)-2,4-Dinitrobenzene [extracellular space] | several | - | SLCO1A2 | 11076394, 11076396, 14579113
Resistance-Nodulation-Cell Division (Rnd) Tcdb:2.A.60.1.14 | Bicarbonate [cytosol] + Glycolithocholate [extracellular space] + S-Glutathionyl-Ethacrynic-Acid [cytosol] → Bicarbonate [extracellular space] + Glycolithocholate [cytosol] + S-Glutathionyl-Ethacrynic-Acid [extracellular space] | several | - | SLCO1A2 | 11076394, 11076396, 14579113
Resistance-Nodulation-Cell Division (Rnd) Tcdb:2.A.60.1.14 | Bicarbonate [cytosol] + 1-(S-Glutathionyl)-2,4-Dinitrobenzene [cytosol] + Ursodeoxycholate [extracellular space] → Bicarbonate [extracellular space] + 1-(S-Glutathionyl)-2,4-Dinitrobenzene [extracellular space] + Ursodeoxycholate [cytosol] | several | - | SLCO1A2 | 11076394, 11076396, 14579113
Resistance-Nodulation-Cell Division (Rnd) Tcdb:2.A.60.1.14 | Bicarbonate [cytosol] + S-Glutathionyl-Ethacrynic-Acid [cytosol] + Ursodeoxycholate [extracellular space] → Bicarbonate [extracellular space] + S-Glutathionyl-Ethacrynic-Acid [extracellular space] + Ursodeoxycholate [cytosol] | several | - | SLCO1A2 | 11076394, 11076396, 14579113
Resistance-Nodulation-Cell Division (Rnd) Tcdb:2.A.60.1.14 | Bicarbonate [cytosol] + Tauroursodeoxycholate [extracellular space] + Glutathionyl-Leuc4 [cytosol] → Bicarbonate [extracellular space] + Tauroursodeoxycholate [cytosol] + Glutathionyl-Leuc4 [extracellular space] | several | - | SLCO1A2 | 11076394, 11076396, 14579113
Resistance-Nodulation-Cell Division (Rnd) Tcdb:2.A.60.1.14 | Bicarbonate [cytosol] + Tauroursodeoxycholate [extracellular space] + 1-(S-Glutathionyl)-2,4-Dinitrobenzene [cytosol] → Bicarbonate [extracellular space] + Tauroursodeoxycholate [cytosol] + 1-(S-Glutathionyl)-2,4-Dinitrobenzene [extracellular space] | several | - | SLCO1A2 | 11076394, 11076396, 14579113
Resistance-Nodulation-Cell Division (Rnd) Tcdb:2.A.60.1.14 | Bicarbonate [cytosol] + Tauroursodeoxycholate [extracellular space] + S-Glutathionyl-Ethacrynic-Acid [cytosol] → Bicarbonate [extracellular space] + Tauroursodeoxycholate [cytosol] + S-Glutathionyl-Ethacrynic-Acid [extracellular space] | several | - | SLCO1A2 | 11076394, 11076396, 14579113
Resistance-Nodulation-Cell Division (Rnd) Tcdb:2.A.60.1.14 | Bicarbonate [cytosol] + Glycoursodeoxycholate [extracellular space] + Glutathionyl-Leuc4 [cytosol] → Bicarbonate [extracellular space] + Glycoursodeoxycholate [cytosol] + Glutathionyl-Leuc4 [extracellular space] | several | - | SLCO1A2 | 11076394, 11076396, 14579113
Resistance-Nodulation-Cell Division (Rnd) Tcdb:2.A.60.1.14 | Bicarbonate [cytosol] + Glycoursodeoxycholate [extracellular space] + 1-(S-Glutathionyl)-2,4-Dinitrobenzene [cytosol] → Bicarbonate [extracellular space] + Glycoursodeoxycholate [cytosol] + 1-(S-Glutathionyl)-2,4-Dinitrobenzene [extracellular space] | several | - | SLCO1A2 | 11076394, 11076396, 14579113
Resistance-Nodulation-Cell Division (Rnd) Tcdb:2.A.60.1.14 | Bicarbonate [cytosol] + Glycoursodeoxycholate [extracellular space] + S-Glutathionyl-Ethacrynic-Acid [cytosol] → Bicarbonate [extracellular space] + Glycoursodeoxycholate [cytosol] + S-Glutathionyl-Ethacrynic-Acid [extracellular space] | several | - | SLCO1A2 | 11076394, 11076396, 14579113
Resistance-Nodulation-Cell Division (Rnd) Tcdb:2.A.60.1.14 | Bicarbonate [cytosol] + Glutathionyl-Leuc4 [cytosol] + Sulfoglycolithocholate [extracellular space] → Bicarbonate [extracellular space] + Glutathionyl-Leuc4 [extracellular space] + Sulfoglycolithocholate [cytosol] | several | - | SLCO1A2 | 11076394, 11076396, 14579113
Resistance-Nodulation-Cell Division (Rnd) Tcdb:2.A.60.1.14 | Bicarbonate [cytosol] + 1-(S-Glutathionyl)-2,4-Dinitrobenzene [cytosol] + Sulfoglycolithocholate [extracellular space] → Bicarbonate [extracellular space] + 1-(S-Glutathionyl)-2,4-Dinitrobenzene [extracellular space] + Sulfoglycolithocholate [cytosol] | several | - | SLCO1A2 | 11076394, 11076396, 14579113
Resistance-Nodulation-Cell Division (Rnd) Tcdb:2.A.60.1.14 | Bicarbonate [cytosol] + S-Glutathionyl-Ethacrynic-Acid [cytosol] + Sulfoglycolithocholate [extracellular space] → Bicarbonate [extracellular space] + S-Glutathionyl-Ethacrynic-Acid [extracellular space] + Sulfoglycolithocholate [cytosol] | several | - | SLCO1A2 | 11076394, 11076396, 14579113
Resistance-Nodulation-Cell Division (Rnd) Tcdb:2.A.60.1.14 | Bicarbonate [cytosol] + Glutathionyl-Leuc4 [cytosol] + Sulfotaurolithocholate [extracellular space] → Bicarbonate [extracellular space] + Glutathionyl-Leuc4 [extracellular space] + Sulfotaurolithocholate [cytosol] | several | - | SLCO1A2 | 11076394, 11076396, 14579113
Resistance-Nodulation-Cell Division (Rnd) Tcdb:2.A.60.1.14 | Bicarbonate [cytosol] + 1-(S-Glutathionyl)-2,4-Dinitrobenzene [cytosol] + Sulfotaurolithocholate [extracellular space] → Bicarbonate [extracellular space] + 1-(S-Glutathionyl)-2,4-Dinitrobenzene [extracellular space] + Sulfotaurolithocholate [cytosol] | several | - | SLCO1A2 | 11076394, 11076396, 14579113
Resistance-Nodulation-Cell Division (Rnd) Tcdb:2.A.60.1.14 | Bicarbonate [cytosol] + S-Glutathionyl-Ethacrynic-Acid [cytosol] + Sulfotaurolithocholate [extracellular space] → Bicarbonate [extracellular space] + S-Glutathionyl-Ethacrynic-Acid [extracellular space] + Sulfotaurolithocholate [cytosol] | several | - | SLCO1A2 | 11076394, 11076396, 14579113
Resistance-Nodulation-Cell Division (Rnd) Tcdb:2.A.60.1.14 | Bicarbonate [cytosol] + Sulfochenodeoxycholate [extracellular space] + Glutathionyl-Leuc4 [cytosol] → Bicarbonate [extracellular space] + Sulfochenodeoxycholate [cytosol] + Glutathionyl-Leuc4 [extracellular space] | several | - | SLCO1A2 | 11076394, 11076396, 14579113
Resistance-Nodulation-Cell Division (Rnd) Tcdb:2.A.60.1.14 | Bicarbonate [cytosol] + Sulfochenodeoxycholate [extracellular space] + 1-(S-Glutathionyl)-2,4-Dinitrobenzene [cytosol] → Bicarbonate [extracellular space] + Sulfochenodeoxycholate [cytosol] + 1-(S-Glutathionyl)-2,4-Dinitrobenzene [extracellular space] | several | - | SLCO1A2 | 11076394, 11076396, 14579113
Resistance-Nodulation-Cell Division (Rnd) Tcdb:2.A.60.1.14 | Bicarbonate [cytosol] + Sulfochenodeoxycholate [extracellular space] + S-Glutathionyl-Ethacrynic-Acid [cytosol] → Bicarbonate [extracellular space] + Sulfochenodeoxycholate [cytosol] + S-Glutathionyl-Ethacrynic-Acid [extracellular space] | several | - | SLCO1A2 | 11076394, 11076396, 14579113
Resistance-Nodulation-Cell Division (Rnd) Tcdb:2.A.60.1.14 | Bicarbonate [cytosol] + Bilirubin [extracellular space] + Glutathionyl-Leuc4 [cytosol] → Bicarbonate [extracellular space] + Bilirubin [cytosol] + Glutathionyl-Leuc4 [extracellular space] | several | - | SLCO1A2 | 11076396, 14579113
Resistance-Nodulation-Cell Division (Rnd) Tcdb:2.A.60.1.14 | Bicarbonate [cytosol] + Bilirubin [extracellular space] + 1-(S-Glutathionyl)-2,4-Dinitrobenzene [cytosol] → Bicarbonate [extracellular space] + Bilirubin [cytosol] + 1-(S-Glutathionyl)-2,4-Dinitrobenzene [extracellular space] | several | - | SLCO1A2 | 11076396, 14579113
Resistance-Nodulation-Cell Division (Rnd) Tcdb:2.A.60.1.14 | Bicarbonate [cytosol] + Bilirubin [extracellular space] + S-Glutathionyl-Ethacrynic-Acid [cytosol] → Bicarbonate [extracellular space] + Bilirubin [cytosol] + S-Glutathionyl-Ethacrynic-Acid [extracellular space] | several | - | SLCO1A2 | 11076396, 14579113
Resistance-Nodulation-Cell Division (Rnd) Tcdb:2.A.60.1.14 | Bicarbonate [cytosol] + L-Thyroxine [extracellular space] + Glutathionyl-Leuc4 [cytosol] → Bicarbonate [extracellular space] + L-Thyroxine [cytosol] + Glutathionyl-Leuc4 [extracellular space] | several | - | SLCO1A2 | 11076396, 14579113
T4 Transport via Facilitated Diffusion | L-Thyroxine [extracellular space] ⇌ L-Thyroxine [cytosol] | several | - | SLC16A2 | 12871948, 7981683
Resistance-Nodulation-Cell Division (Rnd) Tcdb:2.A.60.1.14 | Bicarbonate [cytosol] + L-Thyroxine [extracellular space] + 1-(S-Glutathionyl)-2,4-Dinitrobenzene [cytosol] → Bicarbonate [extracellular space] + L-Thyroxine [cytosol] + 1-(S-Glutathionyl)-2,4-Dinitrobenzene [extracellular space] | several | - | SLCO1A2 | 11076396, 14579113
Resistance-Nodulation-Cell Division (Rnd) Tcdb:2.A.60.1.14 | Bicarbonate [cytosol] + L-Thyroxine [extracellular space] + S-Glutathionyl-Ethacrynic-Acid [cytosol] → Bicarbonate [extracellular space] + L-Thyroxine [cytosol] + S-Glutathionyl-Ethacrynic-Acid [extracellular space] | several | - | SLCO1A2 | 11076396, 14579113
Resistance-Nodulation-Cell Division (Rnd) Tcdb:2.A.60.1.14 | Bicarbonate [cytosol] + 3,3,5-Triiodo-L-Thyronine [extracellular space] + Glutathionyl-Leuc4 [cytosol] → Bicarbonate [extracellular space] + 3,3,5-Triiodo-L-Thyronine [cytosol] + Glutathionyl-Leuc4 [extracellular space] | several | - | SLCO1A2 | 11076396, 14579113
T3 Transport via Facilitated Diffusion | 3,3,5-Triiodo-L-Thyronine [extracellular space] ⇌ 3,3,5-Triiodo-L-Thyronine [cytosol] | several | - | SLC16A2 | 12871948, 7981683
Resistance-Nodulation-Cell Division (Rnd) Tcdb:2.A.60.1.14 | Bicarbonate [cytosol] + 3,3,5-Triiodo-L-Thyronine [extracellular space] + 1-(S-Glutathionyl)-2,4-Dinitrobenzene [cytosol] → Bicarbonate [extracellular space] + 3,3,5-Triiodo-L-Thyronine [cytosol] + 1-(S-Glutathionyl)-2,4-Dinitrobenzene [extracellular space] | several | - | SLCO1A2 | 11076396, 14579113
Resistance-Nodulation-Cell Division (Rnd) Tcdb:2.A.60.1.14 | Bicarbonate [cytosol] + 3,3,5-Triiodo-L-Thyronine [extracellular space] + S-Glutathionyl-Ethacrynic-Acid [cytosol] → Bicarbonate [extracellular space] + 3,3,5-Triiodo-L-Thyronine [cytosol] + S-Glutathionyl-Ethacrynic-Acid [extracellular space] | several | - | SLCO1A2 | 11076396, 14579113
Resistance-Nodulation-Cell Division (Rnd) Tcdb:2.A.60.1.14 | Bicarbonate [cytosol] + Glutathionyl-Leuc4 [cytosol] + 3,3',5'-Triiodothyronine [extracellular space] → Bicarbonate [extracellular space] + Glutathionyl-Leuc4 [extracellular space] + 3,3',5'-Triiodothyronine [cytosol] | several | - | SLCO1A2 | 11076396, 14579113
Resistance-Nodulation-Cell Division (Rnd) Tcdb:2.A.60.1.14 | Bicarbonate [cytosol] + 1-(S-Glutathionyl)-2,4-Dinitrobenzene [cytosol] + 3,3',5'-Triiodothyronine [extracellular space] → Bicarbonate [extracellular space] + 1-(S-Glutathionyl)-2,4-Dinitrobenzene [extracellular space] + 3,3',5'-Triiodothyronine [cytosol] | several | - | SLCO1A2 | 11076396, 14579113
Resistance-Nodulation-Cell Division (Rnd) Tcdb:2.A.60.1.14 | Bicarbonate [cytosol] + S-Glutathionyl-Ethacrynic-Acid [cytosol] + 3,3',5'-Triiodothyronine [extracellular space] → Bicarbonate [extracellular space] + S-Glutathionyl-Ethacrynic-Acid [extracellular space] + 3,3',5'-Triiodothyronine [cytosol] | several | - | SLCO1A2 | 11076396, 14579113
Resistance-Nodulation-Cell Division (Rnd) Tcdb:2.A.60.1.14 | Bicarbonate [cytosol] + Prostaglandin E2 [extracellular space] + Glutathionyl-Leuc4 [cytosol] → Bicarbonate [extracellular space] + Prostaglandin E2 [cytosol] + Glutathionyl-Leuc4 [extracellular space] | several | - | SLCO1A2 | 11076396, 14579113
Prostaglandin Uniport | Prostaglandin E2 [extracellular space] ⇌ Prostaglandin E2 [cytosol] | several | - | SLC22A2 or SLC22A2 or SLC22A1 | 12827517, 12883891, 9187257
Prostaglandine E2 Transport (ATP-Dependent) | H2O [cytosol] + ATP [cytosol] + Prostaglandin E2 [cytosol] → H+ [cytosol] + ADP [cytosol] + Orthophosphate [cytosol] + Prostaglandin E2 [extracellular space] | several | - | ABCC4 | 11447229, 12637526, 12835412
Resistance-Nodulation-Cell Division (Rnd) Tcdb:2.A.60.1.14 | Bicarbonate [cytosol] + Prostaglandin E2 [extracellular space] + 1-(S-Glutathionyl)-2,4-Dinitrobenzene [cytosol] → Bicarbonate [extracellular space] + Prostaglandin E2 [cytosol] + 1-(S-Glutathionyl)-2,4-Dinitrobenzene [extracellular space] | several | - | SLCO1A2 | 11076396, 14579113
Resistance-Nodulation-Cell Division (Rnd) Tcdb:2.A.60.1.14 | Bicarbonate [cytosol] + Prostaglandin E2 [extracellular space] + S-Glutathionyl-Ethacrynic-Acid [cytosol] → Bicarbonate [extracellular space] + Prostaglandin E2 [cytosol] + S-Glutathionyl-Ethacrynic-Acid [extracellular space] | several | - | SLCO1A2 | 11076396, 14579113

Subsystem: Transport, extracellular